One subsystem of blankName (saracardoso/Metabolic_Models), a genome-scale metabolic model of Homo sapiens: 17 reactions and 33 genes.

1. MAR03933, EC 1.1.1.284
   formylglutathione + H+ + NADH <-> hydroxymethylglutathione + NAD+  (cytosol)
   Genes: ADH5
   Evidence: PMID 18288723
   KEGG R06983; MetaNetX MNXR105463, MNXR99237

2. MAR03937, EC 3.1.2.12
   formylglutathione + H2O -> formate + GSH + H+  (cytosol)
   Genes: ESD
   Evidence: PMID 18288723
   KEGG R00527; MetaNetX MNXR104357

3. MAR04116, EC 1.11.1.9, 1.11.1.15
   2 GSH + H2O2 -> GSSG + 2 H2O  (cytosol)
   Genes: GPX7 or PRDX1 or PRDX6 or PRDX5 or GPX8 or PRDX3 or GPX4 or PRDX2 or GPX2 or GPX6 or GPX3 or GPX5 or GPX1
   Evidence: PMID 12427732, 2229017, 25178, 28781, 4209402, 6882790, 7437054
   Rhea 16834, 16833; KEGG R00274; MetaNetX MNXR100446 Closed in the default model.

4. MAR03868, EC 1.8.1.7
   GSSG + H+ + NADH -> 2 GSH + NAD+  (cytosol)
   Genes: GSR
   Evidence: PMID 10781871, 12821209, 237878, 31912, 4380255, 8981046, 9621574
   KEGG R00094; MetaNetX MNXR100097

5. MAR04175, EC 2.3.2.2, 3.4.11.4
   GSH + H2O -> cys-gly + glutamate  (cytosol)
   Genes: GGT5 or GGT1 or GGTLC2 or GGT7 or GGT2P or GGT6 or GGTLC3
   Evidence: PMID 1968061, 3511062
   KEGG R00494; MetaNetX MNXR100136 Closed in the default model.

6. MAR04328, EC 3.4.11.1, 3.4.11.2
   cys-gly + H2O -> cysteine + glycine  (cytosol)
   Genes: LAP3 or NPEPPS or ANPEP
   Evidence: PMID 16189153, 9751082
   KEGG R00899; MetaNetX MNXR95828 Closed in the default model.

7. MAR04324, EC 6.3.2.2
   ATP + cysteine + glutamate -> ADP + gamma-glutamyl-cysteine + H+ + Pi  (cytosol)
   Genes: GCLC and GCLM
   Evidence: PMID 10218110, 10978506
   KEGG R00894; MetaNetX MNXR100074

8. MAR04326, EC 6.3.2.3
   ATP + gamma-glutamyl-cysteine + glycine -> ADP + GSH + H+ + Pi  (cytosol)
   Genes: GSS
   Evidence: PMID 10978506, 11080313, 2888673
   Rhea 13558, 13557; KEGG R00497; MetaNetX MNXR100450

9. MAR08769, EC 2.3.2.2
   alanine [cytosol] + GSH [cytosol] -> (5-L-glutamyl)-L-amino acid [extracellular] + cys-gly [extracellular]
   Genes: GGT5 or GGT1 or GGTLC2 or GGT7 or GGT2P or GGTLC1 or GGT6
   MetaNetX MNXR100452

10. MAR08770, EC 2.3.2.4
   (5-L-glutamyl)-L-amino acid [extracellular] -> 5-oxoproline [cytosol] + alanine [cytosol]
   Genes: GGCT or GGACT
   MetaNetX MNXR100126

11. MAR03889, EC 3.5.2.9
   5-oxoproline + ATP + 2 H2O -> ADP + glutamate + H+ + Pi  (cytosol)
   Genes: OPLAH
   Evidence: PMID 10078874, 9516961
   KEGG R00251; MetaNetX MNXR102200 Closed in the default model.

12. MAR04329, EC 3.4.11.1, 3.4.11.2
   cys-gly + H2O -> cysteine + glycine  (extracellular)
   Genes: LAP3 or NPEPPS or ANPEP
   Evidence: PMID 16189153, 9751082
   KEGG R00899; MetaNetX MNXR95828 Closed in the default model.

13. MAR04708, EC 2.3.2.4
   gamma-glutamyl-cysteine -> 5-oxoproline + cysteine  (cytosol)
   Genes: GGCT or GGACT
   Evidence: PMID 6137189
   KEGG R02743; MetaNetX MNXR105350

14. MAR04120, EC 1.11.1.9, 1.11.1.15
   2 GSH + H2O2 -> GSSG + 2 H2O  (extracellular)
   Genes: GPX7 or PRDX1 or PRDX6 or PRDX5 or GPX8 or PRDX3 or GPX4 or PRDX2 or GPX2 or GPX6 or GPX3 or GPX5 or GPX1
   Evidence: PMID 12427732, 2229017, 25178, 28781, 4209402, 6882790, 7437054
   Rhea 16834, 16833; KEGG R00274; MetaNetX MNXR100446 Closed in the default model.

15. MAR04176, EC 2.3.2.2, 3.4.11.4
   GSH + H2O -> cys-gly + glutamate  (extracellular)
   Genes: GGT5 or GGT1 or GGTLC2 or GGT7 or GGT2P or GGT6 or GGTLC3
   Evidence: PMID 1968061, 3511062
   KEGG R00494; MetaNetX MNXR100136 Closed in the default model.

16. MAR03869, EC 1.8.1.7
   GSSG + H+ + NADH -> 2 GSH + NAD+  (mitochondria)
   Genes: GSR
   Evidence: PMID 10781871, 12821209, 237878, 31912, 4380255, 8981046, 9621574
   KEGG R00094; MetaNetX MNXR100097

17. MAR04121, EC 1.11.1.9, 1.11.1.15
   2 GSH + H2O2 -> GSSG + 2 H2O  (mitochondria)
   Genes: GPX7 or PRDX1 or PRDX6 or PRDX5 or GPX8 or PRDX3 or GPX4 or PRDX2 or GPX2 or GPX6 or GPX3 or GPX5 or GPX1
   Evidence: PMID 12427732, 2229017, 25178, 28781, 4209402, 6882790, 7437054
   Rhea 16834, 16833; KEGG R00274; MetaNetX MNXR100446 Closed in the default model.

Genes: GSR, OPLAH, ADH5, ESD, GPX7, PRDX1, PRDX6, PRDX5, GPX8, PRDX3, GPX4, PRDX2, GPX2, GPX6, GPX3, GPX5, GPX1, GGT5, GGT1, GGTLC2, GGT7, GGT2P, GGT6, GGTLC3, GCLC, GCLM, GSS, LAP3, NPEPPS, ANPEP, GGCT, GGACT, GGTLC1

Subsystem: Glutathione metabolism